Unassigned in Escherichia coli str. K-12 substr. MG1655
Subsystem of iAF1260 (vmspereira/MEWpy), a genome-scale metabolic model of Escherichia coli str. K-12 substr. MG1655. It holds 25 reactions and 32 genes.

reaction | equation | compartment | EC | gene rule | PMID
DsbD reductase | Reduced thioredoxin + fused thioldisulfide interchange protein oxidized → Oxidized thioredoxin + fused thioldisulfide interchange protein reduced | cytosol | - | (trxC and dsbD) or (trxA and dsbD) | -
Trans aconitate methyltransferase | S Adenosyl L methionine + trans Aconitate → S Adenosyl L homocysteine + E 3 carboxy 2 pentenedioate 6 methyl ester | cytosol | 2.1.1.144 | tam | -
aconitate isomerase spontaneous | trans Aconitate ⇌ cis Aconitate | cytosol | 5.3.3.7 | none (spontaneous) | -
glutaredoxin reductase | glutaredoxin oxidized + 2 Reduced glutathione → Oxidized glutathione + glutaredoxin reduced | cytosol | 1.8.4.2 | grxA or grxB or grxD or grxC | -
Selenophosphate synthase | Selenide + ATP + H2O → AMP + Phosphate + Selenophosphate | cytosol | 2.7.9.3 | selD | -
oxamate transcarbamoylase | Oxalureate + Phosphate → Oxamate + Carbamoyl phosphate | cytosol | 2.1.3.5 | - | -
Carbamate kinase | ATP + Ammonium + CO2 ⇌ 2 H + ADP + Carbamoyl phosphate | cytosol | 2.7.2.2 | yahI or ybcF or yqeA | -
flavodoxin reductase NADPH | H + Nicotinamide adenine dinucleotide phosphate reduced + flavodoxin oxidized → flavodoxin reduced + NADP+ | cytosol | 1.18.1.2 | (fldA and fpr) or (fldB and fpr) | -
DsbA protein reoxidation reaction anaerobic | Menaquinone 8 [cytosol] + pic protein disulfide isomerase I reduced [periplasm] → Menaquinol 8 [cytosol] + pic protein disulfide isomerase I oxidized [periplasm] | several | - | dsbB and dsbA | -
DsbA protein reoxidation reaction aerobic | pic protein disulfide isomerase I reduced [periplasm] + Ubiquinone 8 [cytosol] → Ubiquinol 8 [cytosol] + pic protein disulfide isomerase I oxidized [periplasm] | several | - | dsbB and dsbA | -
superoxide dismutase | 2 Superoxide anion + 2 H → Hydrogen peroxide + O2 | cytosol | 1.15.1.1 | sodB or sodA | - Closed in the default model.
apolipoprotein N acyltransferase phosphatidylglycerol p | applipoprotein + Phosphatidylglycerol dihexadecanoyl n C160 → lipoprotein + 2 Acyl sn glycero 3 phosphoglycerol n C160 | periplasm | - | lnt and lpp | -
betaine aldehyde dehydrogenase | NAD+ + H2O + Betaine aldehyde → 2 H + Nicotinamide adenine dinucleotide reduced + Glycine betaine | cytosol | 1.2.1.8 | betB | -
betaine aldehyde dehydrogenase | NADP+ + H2O + Betaine aldehyde → 2 H + Nicotinamide adenine dinucleotide phosphate reduced + Glycine betaine | cytosol | 1.2.1.8 | betB | -
Phosphonate hydrogenase p | Phosphonate + H2O → H2 + Phosphate | periplasm | - | phoA | -
DsbGglutathione thiotransferase | pic disulfide isomerasethiol disulphide oxidase oxidized + 2 Reduced glutathione → pic disulfide isomerasethiol disulphide oxidase reduced + Oxidized glutathione | periplasm | - | dsbG | -
HCO3 equilibration reaction | H2O + CO2 ⇌ H + Bicarbonate | cytosol | 4.2.1.1 | can or cynT | -
DsbCglutathione thiotransferase | 2 Reduced glutathione + protein disulfide isomerase II oxidized → protein disulfide isomerase II reduced + Oxidized glutathione | periplasm | - | dsbC | -
hydrogen peroxide reductase thioredoxin | Hydrogen peroxide + Reduced thioredoxin → Oxidized thioredoxin + 2 H2O | cytosol | 1.11.1.15, 1.11.1.16 | (bcp and trxC) or (bcp and trxA) | -
Cyanide sulfurtransferase | Thiosulfate + Hydrogen cyanide → H + Thiocyanate + Sulfite | cytosol | 2.8.1.1 | glpE | -
superoxide dismutase | 2 H + 2 Superoxide anion → O2 + Hydrogen peroxide | periplasm | 1.15.1.1 | sodC | - Closed in the default model.
ATP maintenance requirement | ATP + H2O → H + Phosphate + ADP | cytosol | 3.6.1.15, 3.6.1.3, 3.6.1.5 | - | -
apolipoprotein N acyltransferase phosphatidylethanolamine p | phosphatidylethanolamine dihexadecanoyl n C160 + applipoprotein → lipoprotein + 2 Acyl sn glycero 3 phosphoethanolamine n C160 | periplasm | - | lnt and lpp | -
uricase | Urate + 2 H2O + O2 → Hydrogen peroxide + Allantoin + CO2 | cytosol | 1.7.3.3 | - | -
catalase | 2 Hydrogen peroxide → 2 H2O + O2 | cytosol | 1.11.1.6 | katE or katG | - Closed in the default model.

Genes: trxC, dsbD, trxA, tam, grxA, grxB, grxD, grxC, selD, fldA, fpr, fldB, dsbB, dsbA, sodB, sodA, lnt, lpp, betB, phoA, yahI, ybcF, yqeA, dsbG, can, cynT, dsbC, bcp, glpE, sodC, katE, katG